One subsystem of Lactobacillus gasseri strain 494_LGAS (Tjmoutinho/Lactobacillus), a genome-scale metabolic model of Lactobacillus gasseri: 41 reactions and 46 genes.
The model file names no subsystems; reactions are grouped by the subsystem or pathway that their identifiers have in BiGG, VMH, KEGG or MetaCyc, so a group may be only a fragment of its pathway.

1. ATP:CMP phosphotransferase, EC 2.7.4.14, 2.7.4.25
   ATP + CMP + H+ <=> ADP + CDP  (cytosol)
   Genes: 1596__SBML_DOT!SBML_DOT__peg_._1403

2. 2'-Deoxycytidine diphosphate:oxidized-thioredoxin 2'-oxidoreductase, EC 1.17.4.1
   CDP + trdrd => H2O + dCDP + trdox  (cytosol)
   Genes: (1596__SBML_DOT!SBML_DOT__peg_._1127 or 1596__SBML_DOT!SBML_DOT__peg_._2343) and 1596__SBML_DOT!SBML_DOT__peg_._2342 and 1596__SBML_DOT!SBML_DOT__peg_._2344

3. ATP:dCMP phosphotransferase, EC 2.7.4.14, 2.7.4.25
   ATP + H+ + dCMP <=> ADP + dCDP  (cytosol)
   Genes: 1596__SBML_DOT!SBML_DOT__peg_._1403

4. NADPH:oxidized-thioredoxin oxidoreductase, EC 1.6.4.5, 1.8.1.9
   NADPH + H+ + trdox <=> NADP + trdrd  (cytosol)
   Genes: 1596__SBML_DOT!SBML_DOT__peg_._1516 or 1596__SBML_DOT!SBML_DOT__peg_._1623 or 1596__SBML_DOT!SBML_DOT__peg_._1662

5. 2'-Deoxyuridine 5'-triphosphate:oxydized-thioredoxin 2'-oxidoreductase, EC 1.17.4.2
   CTP + trdrd => H2O + dCTP + trdox  (cytosol)
   Genes: 1596__SBML_DOT!SBML_DOT__peg_._872

6. 2'-Deoxyuridine 5'-triphosphate:oxydized-thioredoxin 2'-oxidoreductase, EC 1.17.4.2
   UTP + trdrd => H2O + dUTP + trdox  (cytosol)
   Genes: 1596__SBML_DOT!SBML_DOT__peg_._872

7. dUTP nucleotidohydrolase, EC 3.6.1.19, 3.6.1.23
   H2O + dUTP => PPi + 2 H+ + dUMP  (cytosol)
   Genes: 1596__SBML_DOT!SBML_DOT__peg_._755

8. ATP:deoxyuridine 5'-phosphotransferase, EC 2.7.1.21
   ATP + Deoxyuridine <=> ADP + H+ + dUMP  (cytosol)
   Genes: 1596__SBML_DOT!SBML_DOT__peg_._1299

9. ATP:dUMP phosphotransferase, EC 2.7.4.4, 2.7.4.9
   ATP + H+ + dUMP <=> ADP + dUDP  (cytosol)
   Genes: 1596__SBML_DOT!SBML_DOT__peg_._665

10. 2'-Deoxyuridine 5'-monophosphate phosphohydrolase, EC 3.1.3.5
   H2O + dUMP => Phosphate + Deoxyuridine  (cytosol)
   Genes: 1596__SBML_DOT!SBML_DOT__peg_._631

11. 5,10-Methylenetetrahydrofolate:dUMP C-methyltransferase, EC 2.1.1.45
   5-10-Methylenetetrahydrofolate + dUMP => dTMP + Dihydrofolate  (cytosol)
   Genes: 1596__SBML_DOT!SBML_DOT__peg_._584

12. Thymidylate 5'-phosphohydrolase, EC 3.1.3.35, 3.1.3.5
   H2O + dTMP => Phosphate + Thymidine  (cytosol)
   Genes: 1596__SBML_DOT!SBML_DOT__peg_._631

13. ATP:thymidine 5'-phosphotransferase, EC 2.7.1.21
   ATP + Thymidine <=> ADP + H+ + dTMP  (cytosol)
   Genes: 1596__SBML_DOT!SBML_DOT__peg_._1299

14. ATP:dTMP phosphotransferase, EC 2.7.4.12, 2.7.4.13, 2.7.4.9
   ATP + H+ + dTMP <=> ADP + dTDP  (cytosol)
   Genes: 1596__SBML_DOT!SBML_DOT__peg_._2251 or 1596__SBML_DOT!SBML_DOT__peg_._546

15. 2'-Deoxyuridine 5'-diphosphate:oxidized-thioredoxin 2'-oxidoreductase, EC 1.17.4.1
   UDP + trdrd => H2O + dUDP + trdox  (cytosol)
   Genes: (1596__SBML_DOT!SBML_DOT__peg_._1127 or 1596__SBML_DOT!SBML_DOT__peg_._2343) and 1596__SBML_DOT!SBML_DOT__peg_._2342 and 1596__SBML_DOT!SBML_DOT__peg_._2344

16. 2'-Deoxycytidine 5'-monophosphate phosphohydrolase, EC 3.1.3.-, 3.1.3.5
   H2O + dCMP => Phosphate + Deoxycytidine  (cytosol)
   Genes: 1596__SBML_DOT!SBML_DOT__peg_._631

17. Deoxycytidine aminohydrolase, EC 3.5.4.14, 3.5.4.5
   H2O + H+ + Deoxycytidine => NH3 + Deoxyuridine  (cytosol)
   Genes: 1596__SBML_DOT!SBML_DOT__peg_._724

18. dCMP aminohydrolase, EC 3.5.4.12
   H2O + H+ + dCMP => NH3 + dUMP  (cytosol)
   Genes: 1596__SBML_DOT!SBML_DOT__peg_._1006

19. Orotidine-5'-phosphate:diphosphate phospho-alpha-D-ribosyl-transferase, EC 2.4.2.10
   PRPP + Orotate => PPi + H+ + Orotidylic acid  (cytosol)
   Genes: 1596__SBML_DOT!SBML_DOT__peg_._2140

20. orotidine-5'-phosphate carboxy-lyase (UMP-forming), EC 4.1.1.23
   H+ + Orotidylic acid => CO2 + UMP  (cytosol)
   Genes: 1596__SBML_DOT!SBML_DOT__peg_._2139

21. Uridine 5'-monophosphate phosphohydrolase, EC 3.1.3.5
   H2O + UMP => Phosphate + Uridine  (cytosol)
   Genes: 1596__SBML_DOT!SBML_DOT__peg_._631

22. Uridine:phosphate alpha-D-ribosyltransferase, EC 2.4.2.2, 2.4.2.3
   Phosphate + Uridine <=> Uracil + Ribose 1-phosphate  (cytosol)
   Genes: 1596__SBML_DOT!SBML_DOT__peg_._104 or 1596__SBML_DOT!SBML_DOT__peg_._1862 or 1596__SBML_DOT!SBML_DOT__peg_._526

23. uracil hydro-lyase (adding D-ribose 5-phosphate;pseudouridine-5'-phosphate-forming), EC 3.2.-.-, 4.2.1.70
   Uracil + ribose-5-phosphate => H2O + Pseudouridine 5'-phosphate  (cytosol)
   Genes: (1596__SBML_DOT!SBML_DOT__peg_._2959 or 1596__SBML_DOT!SBML_DOT__peg_._436) and 1596__SBML_DOT!SBML_DOT__peg_._1285 and 1596__SBML_DOT!SBML_DOT__peg_._1420

24. UMP:diphosphate phospho-alpha-D-ribosyltransferase, EC 2.4.2.9
   Uracil + PRPP => PPi + H+ + UMP  (cytosol)
   Genes: (1596__SBML_DOT!SBML_DOT__peg_._1152 or 1596__SBML_DOT!SBML_DOT__peg_._1421 or 1596__SBML_DOT!SBML_DOT__peg_._2137 or 1596__SBML_DOT!SBML_DOT__peg_._2823 or 1596__SBML_DOT!SBML_DOT__peg_._3003 or 1596__SBML_DOT!SBML_DOT__peg_._377) and 1596__SBML_DOT!SBML_DOT__peg_._1027

25. GTP:uridine 5'-phosphotransferase, EC 2.7.1.48
   GTP + Uridine <=> GDP + H+ + UMP  (cytosol)
   Genes: 1596__SBML_DOT!SBML_DOT__peg_._1530

26. ATP:UMP phosphotransferase, EC 2.7.4.14, 2.7.4.22, 2.7.4.4
   ATP + H+ + UMP <=> ADP + UDP  (cytosol)
   Genes: 1596__SBML_DOT!SBML_DOT__peg_._1454 or 1596__SBML_DOT!SBML_DOT__peg_._665

27. ATP:uridine 5'-phosphotransferase, EC 2.7.1.48
   ATP + Uridine <=> ADP + H+ + UMP  (cytosol)
   Genes: 1596__SBML_DOT!SBML_DOT__peg_._1530

28. ITP:uridine 5'-phosphotransferase, EC 2.7.1.48
   ITP + Uridine <=> H+ + IDP + UMP  (cytosol)
   Genes: 1596__SBML_DOT!SBML_DOT__peg_._1530

29. ITP:cytidine 5'-phosphotransferase, EC 2.7.1.48
   ITP + Cytidine <=> CMP + H+ + IDP  (cytosol)
   Genes: 1596__SBML_DOT!SBML_DOT__peg_._1403

30. (S)-Dihydroorotate amidohydrolase, EC 3.5.2.3
   H2O + S-Dihydroorotate <=> H+ + N-Carbamoyl-L-aspartate  (cytosol)
   Genes: 1596__SBML_DOT!SBML_DOT__peg_._1154

31. 2',3'-Cyclic CMP 3'-nucleotidohydrolase, EC 3.1.4.16
   H2O + 2',3'-Cyclic CMP => H+ + 3'-CMP  (cytosol)
   Genes: 1596__SBML_DOT!SBML_DOT__peg_._1579

32. Cytidine-5'-monophosphate phosphohydrolase, EC 3.1.3.5, 3.1.3.91
   H2O + CMP => Phosphate + Cytidine  (cytosol)
   Genes: 1596__SBML_DOT!SBML_DOT__peg_._631

33. GTP:cytidine 5'-phosphotransferase, EC 2.7.1.-, 2.7.1.48
   GTP + Cytidine <=> GDP + CMP + H+  (cytosol)
   Genes: 1596__SBML_DOT!SBML_DOT__peg_._1530

34. ATP:cytidine 5'-phosphotransferase, EC 2.7.1.-, 2.7.1.213, 2.7.1.48
   ATP + Cytidine <=> ADP + CMP + H+  (cytosol)
   Genes: 1596__SBML_DOT!SBML_DOT__peg_._1530

35. UTP:cytidine 5'-phosphotransferase, EC 2.7.1.48
   UTP + Cytidine <=> UDP + CMP + H+  (cytosol)
   Genes: 1596__SBML_DOT!SBML_DOT__peg_._1530

36. Cytidine aminohydrolase, EC 3.5.4.5
   H2O + H+ + Cytidine => NH3 + Uridine  (cytosol)
   Genes: 1596__SBML_DOT!SBML_DOT__peg_._724

37. 2',3'-Cyclic UMP 3'-nucleotidohydrolase, EC 3.1.4.16
   H2O + 2',3'-Cyclic UMP => H+ + 3'-UMP  (cytosol)
   Genes: 1596__SBML_DOT!SBML_DOT__peg_._1579

38. UTP:L-glutamine amido-ligase (ADP-forming), EC 6.3.4.2
   H2O + ATP + L-Glutamine + UTP => ADP + Phosphate + L-Glutamate + CTP + 2 H+  (cytosol)
   Genes: 1596__SBML_DOT!SBML_DOT__peg_._1522

39. UTP:ammonia ligase(ADP-forming), EC 6.3.4.2
   ATP + NH3 + UTP <=> ADP + Phosphate + CTP + 2 H+  (cytosol)
   Genes: 1596__SBML_DOT!SBML_DOT__peg_._1522

40. hydrogen-carbonate:L-glutamine amido-ligase (ADP-forming, carbamate-phosphorylating), EC 6.3.5.5
   H2O + 2 ATP + L-Glutamine + H2CO3 => 2 ADP + Phosphate + L-Glutamate + 2 H+ + Carbamoylphosphate  (cytosol)
   Genes: (1596__SBML_DOT!SBML_DOT__peg_._1155 or 1596__SBML_DOT!SBML_DOT__peg_._1419) and (1596__SBML_DOT!SBML_DOT__peg_._1156 or 1596__SBML_DOT!SBML_DOT__peg_._1418 or 1596__SBML_DOT!SBML_DOT__peg_._2869 or 1596__SBML_DOT!SBML_DOT__peg_._539)

41. Carbamoyl-phosphate:L-aspartate carbamoyltransferase, EC 2.1.3.2
   L-Aspartate + Carbamoylphosphate => Phosphate + H+ + N-Carbamoyl-L-aspartate  (cytosol)
   Genes: 1596__SBML_DOT!SBML_DOT__peg_._1153

Genes: 1596__SBML_DOT!SBML_DOT__peg_._1403, 1596__SBML_DOT!SBML_DOT__peg_._631, 1596__SBML_DOT!SBML_DOT__peg_._872, 1596__SBML_DOT!SBML_DOT__peg_._2139, 1596__SBML_DOT!SBML_DOT__peg_._1006, 1596__SBML_DOT!SBML_DOT__peg_._2140, 1596__SBML_DOT!SBML_DOT__peg_._1154, 1596__SBML_DOT!SBML_DOT__peg_._1530, 1596__SBML_DOT!SBML_DOT__peg_._1579, 1596__SBML_DOT!SBML_DOT__peg_._1299, 1596__SBML_DOT!SBML_DOT__peg_._2959, 1596__SBML_DOT!SBML_DOT__peg_._436, 1596__SBML_DOT!SBML_DOT__peg_._1285, 1596__SBML_DOT!SBML_DOT__peg_._1420, 1596__SBML_DOT!SBML_DOT__peg_._1152, 1596__SBML_DOT!SBML_DOT__peg_._1421, 1596__SBML_DOT!SBML_DOT__peg_._2137, 1596__SBML_DOT!SBML_DOT__peg_._2823, 1596__SBML_DOT!SBML_DOT__peg_._3003, 1596__SBML_DOT!SBML_DOT__peg_._377, 1596__SBML_DOT!SBML_DOT__peg_._1027, 1596__SBML_DOT!SBML_DOT__peg_._1522, 1596__SBML_DOT!SBML_DOT__peg_._1153, 1596__SBML_DOT!SBML_DOT__peg_._1155, 1596__SBML_DOT!SBML_DOT__peg_._1419, 1596__SBML_DOT!SBML_DOT__peg_._1156, 1596__SBML_DOT!SBML_DOT__peg_._1418, 1596__SBML_DOT!SBML_DOT__peg_._2869, 1596__SBML_DOT!SBML_DOT__peg_._539, 1596__SBML_DOT!SBML_DOT__peg_._104, 1596__SBML_DOT!SBML_DOT__peg_._1862, 1596__SBML_DOT!SBML_DOT__peg_._526, 1596__SBML_DOT!SBML_DOT__peg_._665, 1596__SBML_DOT!SBML_DOT__peg_._724, 1596__SBML_DOT!SBML_DOT__peg_._1127, 1596__SBML_DOT!SBML_DOT__peg_._2343, 1596__SBML_DOT!SBML_DOT__peg_._2342, 1596__SBML_DOT!SBML_DOT__peg_._2344, 1596__SBML_DOT!SBML_DOT__peg_._1454, 1596__SBML_DOT!SBML_DOT__peg_._755, 1596__SBML_DOT!SBML_DOT__peg_._2251, 1596__SBML_DOT!SBML_DOT__peg_._546, 1596__SBML_DOT!SBML_DOT__peg_._1516, 1596__SBML_DOT!SBML_DOT__peg_._1623, 1596__SBML_DOT!SBML_DOT__peg_._1662, 1596__SBML_DOT!SBML_DOT__peg_._584

Subsystem: Pyrimidine metabolism